output_orthofinder_from_ec042 (PaulineGHG/aucomana): nucleoside and nucleotide degradation (archaea)
Organism: an organism or community that the file does not name
4 reactions and 3 genes.

1. purine nucleoside phosphorylase
   adenosine + phosphate <=> adenine + α-D-ribose-1-phosphate  (cytosol)
   Genes: EcHS_A4619

2. purine nucleoside phosphorylase
   guanosine + phosphate <=> guanine + α-D-ribose-1-phosphate  (cytosol)
   Genes: EcHS_A4619

3. uridine phosphorylase
   phosphate + uridine <=> α-D-ribose-1-phosphate + uracil  (cytosol)
   Genes: EcHS_A4055

4. uridine kinase
   cytidine + ATP => CMP + ADP + H+  (cytosol)
   Genes: EcHS_A2206

Genes: EcHS_A4619, EcHS_A2206, EcHS_A4055